Model Exported from COBRA Toolbox (hongzhonglu/yeast_GEM_multi_omics_analysis): Glyoxylate and dicarboxylate metabolism
Organism: Saccharomyces cerevisiae S288C
7 reactions and 3 genes.

- 2 hydrogen peroxide → 2 H2O + oxygen in the cytoplasm. catalase, encoded by CTT1. KEGG ID curated (PR #220)
- 2 hydrogen peroxide → 2 H2O + oxygen in the cytoplasm. catalase, encoded by CTA1.
- formate + NAD → CO2 + NADH in the cytoplasm. formate dehydrogenase, encoded by FDH1.
- H2O + 2-phosphoglycolate → phosphate + glycolate in the cytoplasm. 2-phosphoglycolate phosphohydrolase, no gene assigned.
- 3-oxalomalate(3-) ⇌ glyoxylate + oxaloacetate in the cytoplasm. 3-oxalomalate glyoxylate-lyase (oxaloacetate-forming), no gene assigned.
- CoA + H+ + 2-hydroxyglutarate ⇌ glyoxylate + H2O + propionyl-CoA in the cytoplasm. seed:rxn00681, no gene assigned. metabolites observed in metabolomics data (PR #156) | model.S(400,3932) curated (PR #222) | model.S(601,3932) curated (PR #222) | model.S(610,3932) curated (PR #222)
- glyoxylate + H2O + propionyl-CoA → CoA + H+ + (2R,3S)-3-methylmalate in the cytoplasm. malate/beta-methylmalate synthase, no gene assigned. metabolites observed in metabolomics data (PR #156)

Genes: CTT1, CTA1, FDH1